Path2Models BMID000000140730: Biosynthesis of siderophore group nonribosomal peptides
Organism: Staphylococcus aureus (strain ED98)
1 reaction and 1 gene.
The model assigns no subsystems; reactions are grouped by the KEGG pathway of their KEGG reaction, so a group may be only a fragment of its pathway. Arrows are two-way because the pipeline did not curate directions.

- chorismate(2-) <=> isochorismate(2-) in the intracellular. chorismate hydroxymutase (EC 5.4.4.2, 5.4.99.6), encoded by SAAV_1006.